One subsystem of SRR9205802.asm1 (Gibbons-Lab/2021_microbiome_course_data), a genome-scale metabolic model of an organism or community that the file does not name: 3 reactions and 3 genes.
The model file names no subsystems; reactions are grouped by the subsystem or pathway that their identifiers have in BiGG, VMH, KEGG or MetaCyc, so a group may be only a fragment of its pathway.

reaction | equation | compartment | EC | gene rule | PMID
Myo-inositol 1-phosphatase | H2O + 1D-myo-Inositol 1-phosphate -> Myo-Inositol + Phosphate | cytosol | - | k141_8_34 | -
UDP-N-acetylglucosamine 1-carboxyvinyltransferase | Phosphoenolpyruvate + UDP-N-acetyl-D-glucosamine -> Phosphate + UDP-N-acetyl-3-O-(1-carboxyvinyl)-D-glucosamine | cytosol | - | k141_44_99 | -
UDP-N-acetylglucosamine-N-acetylmuramyl-(pentapeptide)pyrophosphoryl-undecaprenol N-acetylglucosamine transferase | Undecaprenyl-diphospho-N-acetylmuramoyl-L-alanyl-gamma-D-glutamyl-L-lysyl-D-alanyl-D-alanine + UDP-N-acetyl-D-glucosamine <-> Undecaprenyl-diphospho-N-acetylmuramoyl-(N-acetylglucosamine)-L-alanyl-gamma-D-glutamyl-L-lysyl-D-alanyl-D-alanine + UDP + H+ | cytosol | - | k141_69_140 | -

Subsystem: Cell Wall/Membrane/Envelope Metabolism